One subsystem of Lactobacillus crispatus strain UMNLC8 (Tjmoutinho/Lactobacillus), a genome-scale metabolic model of Lactobacillus crispatus: 6 reactions and 6 genes.
The model file names no subsystems; reactions are grouped by the subsystem or pathway that their identifiers have in BiGG, VMH, KEGG or MetaCyc, so a group may be only a fragment of its pathway.

reaction | equation | compartment | EC | gene rule | PMID
ATP:6-deoxy-L-galactose 1-phosphotransferase | ATP + L-Fucose <=> ADP + H+ + L-Fucose 1-phosphate | cytosol | 2.7.1.52 | 47770__SBML_DOTFSBML_DOT__peg_._2089 | -
ATP:D-fructose 1-phosphotransferase | ATP + D-Fructose <=> ADP + H+ + D-fructose-1-phosphate | cytosol | 2.7.1.3 | 47770__SBML_DOTFSBML_DOT__peg_._1593 | -
ATP:D-fructose-1-phosphate 6-phosphotransferase | ATP + D-fructose-1-phosphate <=> ADP + H+ + D-fructose-1,6-bisphosphate | cytosol | 2.7.1.56 | 47770__SBML_DOTFSBML_DOT__peg_._2089 or 47770__SBML_DOTFSBML_DOT__peg_._1098 | -
D-Fructose 1-phosphate D-glyceraldehyde-3-phosphate-lyase | D-fructose-1-phosphate <=> Glycerone-phosphate + D-Glyceraldehyde | cytosol | 4.1.2.13 | 47770__SBML_DOTFSBML_DOT__peg_._742 | -
L-Rhamnulose-1-phosphate lactaldehyde-lyase | L-Rhamnulose 1-phosphate <=> Glycerone-phosphate + L-Lactaldehyde | cytosol | 4.1.2.19 | 47770__SBML_DOTFSBML_DOT__peg_._1855 | -
ATP:D-glyceraldehyde 3-phosphotransferase | ATP + D-Glyceraldehyde <=> ADP + H+ + Glyceraldehyde3-phosphate | cytosol | 2.7.1.28 | 47770__SBML_DOTFSBML_DOT__peg_._548 | -

Subsystem: Fructose and mannose metabolism